A KEGG organism pathway
Organism: Ficedula albicollis (collared flycatcher) (Eukaryotes > Animals > Birds > Passeriformes) (part 2 of 12)
Derived from the reference map by orthology, which does not show that the pathway is active here.

Reaction sequence 6:
(8) 3-Phospho-D-glycerate <=> 2-Phospho-D-glycerate. 2-Phospho-D-glycerate <=> 3-Phospho-D-glycerate (R01518, EC 5.4.2.11). Catalysed by 2,3-bisphosphoglycerate-dependent phosphoglycerate mutase: PGAM1 (101805864); bisphosphoglycerate/phosphoglycerate mutase: BPGM (101817641).
(9) 2-Phospho-D-glycerate <=> Phosphoenolpyruvate. 2-Phospho-D-glycerate <=> Phosphoenolpyruvate + H2O (R00658, EC 4.2.1.11). Catalysed by enolase 1/2/3: ENO2 (101810088), ENO1 (101814823); enolase 4: ENO4 (101815787).
(10) Phosphoenolpyruvate <=> Pyruvate. ATP + Pyruvate <=> ADP + Phosphoenolpyruvate (R00200, EC 2.7.1.40). Catalysed by pyruvate kinase: PKM (101815342).

Reaction sequence 7 (genes listed for only part of it):
(1) 5-Phospho-alpha-D-ribose 1-diphosphate + L-Glutamine <=> 5-Phosphoribosylamine. 5-Phosphoribosylamine + Diphosphate + L-Glutamate <=> L-Glutamine + 5-Phospho-alpha-D-ribose 1-diphosphate + H2O (R01072, EC 2.4.2.14). Catalysed by amidophosphoribosyltransferase: PPAT (101807950).
(2) 5-Phosphoribosylamine <=> 5'-Phosphoribosylglycinamide. ATP + 5-Phosphoribosylamine + Glycine <=> ADP + Orthophosphate + 5'-Phosphoribosylglycinamide (R04144, EC 6.3.4.13). Catalysed by phosphoribosylamine--glycine ligase / phosphoribosylglycinamide formyltransferase / phosphoribosylformylglycinamidine cyclo-ligase: GART (101816412), 101817498.
(3) 5'-Phosphoribosylglycinamide <=> 5'-Phosphoribosyl-N-formylglycinamide. 10-Formyltetrahydrofolate + 5'-Phosphoribosylglycinamide <=> Tetrahydrofolate + 5'-Phosphoribosyl-N-formylglycinamide (R04325, EC 2.1.2.2). Catalysed by phosphoribosylamine--glycine ligase / phosphoribosylglycinamide formyltransferase / phosphoribosylformylglycinamidine cyclo-ligase: GART, 101817498.
(4) 5'-Phosphoribosyl-N-formylglycinamide <=> 2-(Formamido)-N1-(5'-phosphoribosyl)acetamidine. ATP + 5'-Phosphoribosyl-N-formylglycinamide + L-Glutamine + H2O <=> ADP + Orthophosphate + 2-(Formamido)-N1-(5'-phosphoribosyl)acetamidine + L-Glutamate (R04463, EC 6.3.5.3). Catalysed by phosphoribosylformylglycinamidine synthase: PFAS (101819461).
(5) 2-(Formamido)-N1-(5'-phosphoribosyl)acetamidine <=> Aminoimidazole ribotide. ATP + 2-(Formamido)-N1-(5'-phosphoribosyl)acetamidine <=> ADP + Orthophosphate + Aminoimidazole ribotide (R04208, EC 6.3.3.1). Catalysed by phosphoribosylamine--glycine ligase / phosphoribosylglycinamide formyltransferase / phosphoribosylformylglycinamidine cyclo-ligase: GART, 101817498.
(6) Aminoimidazole ribotide <=> 5-Carboxyamino-1-(5-phospho-D-ribosyl)imidazole. Reaction R07404. No gene is listed for this step.
(7) 5-Carboxyamino-1-(5-phospho-D-ribosyl)imidazole <=> 1-(5-Phospho-D-ribosyl)-5-amino-4-imidazolecarboxylate. Reaction R07405. No gene is listed for this step.
Alternative to steps 6-7: Aminoimidazole ribotide <=> 1-(5-Phospho-D-ribosyl)-5-amino-4-imidazolecarboxylate. 1-(5-Phospho-D-ribosyl)-5-amino-4-imidazolecarboxylate <=> Aminoimidazole ribotide + CO2 (R04209, EC 4.1.1.21). Catalysed by phosphoribosylaminoimidazole carboxylase / phosphoribosylaminoimidazole-succinocarboxamide synthase: 101807763, PAICS (101808142).
(8) 1-(5-Phospho-D-ribosyl)-5-amino-4-imidazolecarboxylate <=> 1-(5'-Phosphoribosyl)-5-amino-4-(N-succinocarboxamide)-imidazole. ATP + 1-(5-Phospho-D-ribosyl)-5-amino-4-imidazolecarboxylate + L-Aspartate <=> ADP + Orthophosphate + 1-(5'-Phosphoribosyl)-5-amino-4-(N-succinocarboxamide)-imidazole (R04591, EC 6.3.2.6). Catalysed by phosphoribosylaminoimidazole carboxylase / phosphoribosylaminoimidazole-succinocarboxamide synthase: 101807763, PAICS.
(9) 1-(5'-Phosphoribosyl)-5-amino-4-(N-succinocarboxamide)-imidazole <=> 1-(5'-Phosphoribosyl)-5-amino-4-imidazolecarboxamide. 1-(5'-Phosphoribosyl)-5-amino-4-(N-succinocarboxamide)-imidazole <=> Fumarate + 1-(5'-Phosphoribosyl)-5-amino-4-imidazolecarboxamide (R04559, EC 4.3.2.2). Catalysed by adenylosuccinate lyase: ADSL (101812487).
(10) 1-(5'-Phosphoribosyl)-5-amino-4-imidazolecarboxamide <=> 1-(5'-Phosphoribosyl)-5-formamido-4-imidazolecarboxamide. 10-Formyltetrahydrofolate + 1-(5'-Phosphoribosyl)-5-amino-4-imidazolecarboxamide <=> Tetrahydrofolate + 1-(5'-Phosphoribosyl)-5-formamido-4-imidazolecarboxamide (R04560, EC 2.1.2.3). Catalysed by phosphoribosylaminoimidazolecarboxamide formyltransferase / IMP cyclohydrolase: ATIC (101815076).
(11) 1-(5'-Phosphoribosyl)-5-formamido-4-imidazolecarboxamide <=> IMP. IMP + H2O <=> 1-(5'-Phosphoribosyl)-5-formamido-4-imidazolecarboxamide (R01127, EC 3.5.4.10). Catalysed by phosphoribosylaminoimidazolecarboxamide formyltransferase / IMP cyclohydrolase: ATIC.

Reaction sequence 8 (genes listed for only part of it):
(1) L-Methionine <=> S-Adenosyl-L-methionine. Orthophosphate + Diphosphate + S-Adenosyl-L-methionine <=> ATP + L-Methionine + H2O (R00177, EC 2.5.1.6). Catalysed by S-adenosylmethionine synthetase: MAT2A (101809012), MAT1A (101819169), MAT2B (101821140).
(2) S-Adenosyl-L-methionine <=> S-Adenosylmethioninamine. S-Adenosyl-L-methionine + H+ <=> S-Adenosylmethioninamine + CO2 (R00178, EC 4.1.1.50). Catalysed by S-adenosylmethionine decarboxylase: AMD1 (101806103).
(3) S-Adenosylmethioninamine <=> 5'-Methylthioadenosine. S-Adenosylmethioninamine + Putrescine <=> 5'-Methylthioadenosine + Spermidine (R01920, EC 2.5.1.16). Catalysed by spermidine synthase: SRM (101821481).
(4) 5'-Methylthioadenosine <=> 5-Methylthio-D-ribose. Reaction R01401. No gene is listed for this step.
(5) 5-Methylthio-D-ribose <=> S-Methyl-5-thio-D-ribose 1-phosphate. Reaction R04143. No gene is listed for this step.
Alternative to steps 4-5: 5'-Methylthioadenosine <=> S-Methyl-5-thio-D-ribose 1-phosphate. 5'-Methylthioadenosine + Orthophosphate <=> Adenine + S-Methyl-5-thio-D-ribose 1-phosphate (R01402, EC 2.4.2.28). Catalysed by 5'-methylthioadenosine phosphorylase: MTAP (101809218); purine-nucleoside/S-methyl-5'-thioadenosine phosphorylase / adenosine deaminase: LACC1 (107603312).
(6) S-Methyl-5-thio-D-ribose 1-phosphate <=> S-Methyl-5-thio-D-ribulose 1-phosphate (R04420, EC 5.3.1.23). Catalysed by methylthioribose-1-phosphate isomerase: MRI1 (101818284).
(7) S-Methyl-5-thio-D-ribulose 1-phosphate <=> 2,3-Diketo-5-methylthiopentyl-1-phosphate. S-Methyl-5-thio-D-ribulose 1-phosphate <=> 2,3-Diketo-5-methylthiopentyl-1-phosphate + H2O (R07392, EC 4.2.1.109). Catalysed by methylthioribulose-1-phosphate dehydratase: APIP (101819361).
(8) 2,3-Diketo-5-methylthiopentyl-1-phosphate <=> 2-Hydroxy-3-keto-5-methylthiopentenyl-1-phosphate. Reaction R07393. No gene is listed for this step.
(9) 2-Hydroxy-3-keto-5-methylthiopentenyl-1-phosphate <=> 1,2-Dihydroxy-5-(methylthio)pent-1-en-3-one. Reaction R07394. No gene is listed for this step.
Alternative to steps 8-9: 2,3-Diketo-5-methylthiopentyl-1-phosphate <=> 1,2-Dihydroxy-5-(methylthio)pent-1-en-3-one. 2,3-Diketo-5-methylthiopentyl-1-phosphate + H2O <=> 1,2-Dihydroxy-5-(methylthio)pent-1-en-3-one + Orthophosphate (R07395, EC 3.1.3.77). Catalysed by enolase-phosphatase E1: ENOPH1 (101813026).
(10) 1,2-Dihydroxy-5-(methylthio)pent-1-en-3-one <=> 4-Methylthio-2-oxobutanoic acid. 1,2-Dihydroxy-5-(methylthio)pent-1-en-3-one + Oxygen <=> 4-Methylthio-2-oxobutanoic acid + Formate (R07364, EC 1.13.11.54). Catalysed by 1,2-dihydroxy-3-keto-5-methylthiopentene dioxygenase: ADI1 (101811709).
(11) 4-Methylthio-2-oxobutanoic acid <=> L-Methionine. 4-Methylthio-2-oxobutanoic acid + L-Glutamate <=> L-Methionine + 2-Oxoglutarate (R07396, EC 2.6.1.5). Catalysed by tyrosine aminotransferase: TAT (101817231).

Reaction sequence 9:
(1) 1-Phosphatidyl-D-myo-inositol <=> (GlcNAc)1 (Ino-P)1. UDP-N-acetyl-D-glucosamine + 1-Phosphatidyl-D-myo-inositol <=> UDP + G00143 (R05916, EC 2.4.1.198). Catalysed by phosphatidylinositol N-acetylglucosaminyltransferase subunit A: PIGA (101811493); phosphatidylinositol N-acetylglucosaminyltransferase subunit H: PIGH (101814091); phosphatidylinositol N-acetylglucosaminyltransferase subunit C: PIGC (101822254); phosphatidylinositol N-acetylglucosaminyltransferase subunit Q: PIGQ (101810683); phosphatidylinositol N-acetylglucosaminyltransferase subunit P: PIGP (101810838); dolichol phosphate-mannose biosynthesis regulatory protein: DPM2 (101816975); phosphatidylinositol N-acetylglucosaminyltransferase subunit Y: PIGY (101814795).
(2) (GlcNAc)1 (Ino-P)1 <=> (GlcN)1 (Ino-P)1. G00143 + H2O <=> G00144 + Acetate (R05917, EC 3.5.1.89). Catalysed by N-acetylglucosaminylphosphatidylinositol deacetylase: PIGL (101819705).
(3) (GlcN)1 (Ino-P)1 <=> (GlcN)1 (Ino(acyl)-P)1. G00144 + Palmitoyl-CoA <=> G00145 + CoA (R05918, EC 2.3.-.-). Catalysed by glucosaminylphosphatidylinositol acyltransferase: PIGW (101807714).
(4) (GlcN)1 (Ino(acyl)-P)1 <=> (GlcN)1 (Ino(acyl)-P)1 (Man)1. Dolichyl phosphate D-mannose + G00145 <=> Dolichyl phosphate + G00146 (R05919, EC 2.4.1.-). Catalysed by GPI mannosyltransferase 1 subunit M: PIGM (101810600); GPI mannosyltransferase 1 subunit X: PIGX (101810479).
(5) (GlcN)1 (Ino(acyl)-P)1 (Man)1 <=> (GlcN)1 (Ino(acyl)-P)1 (Man)2. G00146 + Dolichyl phosphate D-mannose <=> G13128 + Dolichyl phosphate (R12350, EC 2.4.1.-). Catalysed by GPI mannosyltransferase 2: PIGV (101814907).
(6) (GlcN)1 (Ino(acyl)-P)1 (Man)2 <=> (GlcN)1 (Ino(acyl)-P)1 (Man)2 (EtN)1 (P)1. G13128 + Phosphatidylethanolamine <=> G00148 + 1,2-Diacyl-sn-glycerol (R12351, EC 2.7.-.-). Catalysed by GPI ethanolamine phosphate transferase 1: PIGN (101817067).
(7) (GlcN)1 (Ino(acyl)-P)1 (Man)2 (EtN)1 (P)1 <=> (GlcN)1 (Ino(acyl)-P)1 (Man)3 (EtN)1 (P)1. Dolichyl phosphate D-mannose + G00148 <=> Dolichyl phosphate + G00149 (R05922, EC 2.4.1.-). Catalysed by GPI mannosyltransferase 3: PIGB (101810251).
(8) (GlcN)1 (Ino(acyl)-P)1 (Man)3 (EtN)1 (P)1 <=> (GlcN)1 (Ino(acyl)-P)1 (Man)3 (EtN)2 (P)2. Phosphatidylethanolamine + G00149 <=> 1,2-Diacyl-sn-glycerol + G13044 (R08107, EC 2.7.-.-). Catalysed by GPI ethanolamine phosphate transferase 2/3 subunit F: PIGF (101814861); GPI ethanolamine phosphate transferase 3 subunit O: PIGO (101808052).
(9) (GlcN)1 (Ino(acyl)-P)1 (Man)3 (EtN)2 (P)2 <=> (GlcN)1 (Ino(acyl)-P)1 (Man)3 (EtN)3 (P)3. Phosphatidylethanolamine + G13044 <=> 1,2-Diacyl-sn-glycerol + G13152 (R12702, EC 2.7.-.-). Catalysed by GPI ethanolamine phosphate transferase 2/3 subunit F: PIGF; ethanolamine phosphate transferase 2 subunit G: PIGG (101811614).

Reaction sequence 10:
(1) Oxaloacetate <=> Phosphoenolpyruvate. GTP + Oxaloacetate <=> GDP + Phosphoenolpyruvate + CO2 (R00431, EC 4.1.1.32). Catalysed by phosphoenolpyruvate carboxykinase (GTP): PCK1 (101812323). Alternatively: ITP + Oxaloacetate <=> IDP + Phosphoenolpyruvate + CO2 (R00726, EC 4.1.1.32). Catalysed by phosphoenolpyruvate carboxykinase (GTP): PCK1.
(2) Phosphoenolpyruvate <=> 2-Phospho-D-glycerate. Reaction R00658 (ENO2, ENO1, ENO4), as in step 9 of reaction sequence 6.
(3) 2-Phospho-D-glycerate <=> 3-Phospho-D-glycerate. Reaction R01518 (PGAM1, BPGM), as in step 8 of reaction sequence 6.
(4) 3-Phospho-D-glycerate <=> 3-Phospho-D-glyceroyl phosphate. Reaction R01512 (PGK1), as in step 7 of reaction sequence 6.
(5) 3-Phospho-D-glyceroyl phosphate <=> D-Glyceraldehyde 3-phosphate. Reaction R01061 (GAPDH), as in step 6 of reaction sequence 6.
(6) D-Glyceraldehyde 3-phosphate <=> Glycerone phosphate. Reaction R01015 (TPI1), as in step 5 of reaction sequence 6.
(7) Glycerone phosphate + D-Glyceraldehyde 3-phosphate <=> D-Fructose 1,6-bisphosphate. Reaction R01068 (101806339, ALDOB, ALDOC), as in step 4 of reaction sequence 6.
(8) D-Fructose 1,6-bisphosphate <=> D-Fructose 6-phosphate. D-Fructose 1,6-bisphosphate + H2O <=> D-Fructose 6-phosphate + Orthophosphate (R00762, EC 3.1.3.11). Catalysed by fructose-1,6-bisphosphatase I: FBP1 (101814258), FBP2 (101814445).

Reaction sequence 11:
(1) UDP-glucose <=> UDP-glucuronate. UDP-glucose + H2O + 2 NAD+ <=> UDP-glucuronate + 2 NADH + 2 H+ (R00286, EC 1.1.1.22). Catalysed by UDPglucose 6-dehydrogenase: UGDH (101815332).
(2) UDP-glucuronate <=> beta-D-Glucuronoside. UDP-glucuronate + ROH <=> UDP + beta-D-Glucuronoside (R01383, EC 2.4.1.17). Catalysed by glucuronosyltransferase: 101813090, UGT2B17 (101813682), 101816485, 101816874, UGT1A1 (101817057), 101818561, 101818752, 101818948, 101821535.
(3) beta-D-Glucuronoside <=> D-Glucuronate. H2O + beta-D-Glucuronoside <=> D-Glucuronate + Alcohol (R01478, EC 3.2.1.31). Catalysed by beta-glucuronidase: GUSB (101810074); klotho: KL (101806657).
(4) D-Glucuronate <=> L-Gulonate. L-Gulonate + NADP+ <=> D-Glucuronate + NADPH + H+ (R01481, EC 1.1.1.2). Catalysed by alcohol dehydrogenase (NADP+): AKR1A1 (101814677).
(5) L-Gulonate <=> 3-Dehydro-L-gulonate. L-Gulonate + NAD+ <=> 3-Dehydro-L-gulonate + NADH + H+ (R02640, EC 1.1.1.45). Catalysed by L-gulonate 3-dehydrogenase: CRYL1 (101817119).
(6) 3-Dehydro-L-gulonate <=> L-Xylulose. 3-Dehydro-L-gulonate <=> L-Xylulose + CO2 (R01905, EC 4.1.1.34). Catalysed by dehydro-L-gulonate decarboxylase: BKGD (101815631).
(7) L-Xylulose <=> Xylitol. Xylitol + NADP+ <=> L-Xylulose + NADPH + H+ (R01904, EC 1.1.1.10). Catalysed by L-xylulose reductase: DCXR (101819839).
(8) Xylitol <=> D-Xylulose. Xylitol + NAD+ <=> D-Xylulose + NADH + H+ (R01896, EC 1.1.1.14). Catalysed by L-iditol 2-dehydrogenase: SORD (101816314).
(9) D-Xylulose <=> D-Xylulose 5-phosphate. ATP + D-Xylulose <=> ADP + D-Xylulose 5-phosphate (R01639, EC 2.7.1.17). Catalysed by xylulokinase: XYLB (101820122).

Reaction sequence 12:
(1) (GlcNAc)3 (Man)5 (Asn)1 <=> (GlcNAc)3 (Man)3 (Asn)1. G00013 + 2 H2O <=> G00014 + 2 alpha-D-Mannose (R05984, EC 3.2.1.114). Catalysed by alpha-mannosidase II: MAN2A2 (101806895), MAN2A1 (101819402).
(2) (GlcNAc)3 (Man)3 (Asn)1 <=> (GlcNAc)4 (Man)3 (Asn)1. UDP-N-acetyl-D-glucosamine + G00014 <=> UDP + G00015 (R05985, EC 2.4.1.143). Catalysed by alpha-1,6-mannosyl-glycoprotein beta-1,2-N-acetylglucosaminyltransferase: MGAT2 (101807768).
(3) (GlcNAc)4 (Man)3 (Asn)1 <=> (GlcNAc)5 (Man)3 (Asn)1. UDP-N-acetyl-D-glucosamine + G00015 <=> UDP + G00019 (R05986, EC 2.4.1.144). Catalysed by beta-1,4-mannosyl-glycoprotein beta-1,4-N-acetylglucosaminyltransferase: MGAT3 (101814927).
(4) From the product of step 2: (GlcNAc)4 (Man)3 (Asn)1 <=> (GlcNAc)5 (Man)3 (Asn)1. UDP-N-acetyl-D-glucosamine + G00015 <=> UDP + G00020 (R05987, EC 2.4.1.145). Catalysed by alpha-1,3-mannosylglycoprotein beta-1,4-N-acetylglucosaminyltransferase A/B: MGAT4A (101806014), MGAT4D (101807568), MGAT4B (101820554).
(5) (GlcNAc)5 (Man)3 (Asn)1 <=> (GlcNAc)6 (Man)3 (Asn)1. UDP-N-acetyl-D-glucosamine + G00020 <=> UDP + G00021 (R05991, EC 2.4.1.155). Catalysed by alpha-1,3(6)-mannosylglycoprotein beta-1,6-N-acetyl-glucosaminyltransferase: MGAT5 (101814359); mannosyl alpha-1,6-glycoprotein beta-1,6-N-acetyl-glucosaminyltransferase, isozyme B: MGAT5B (101814820).
(6) (GlcNAc)6 (Man)3 (Asn)1 <=> (GlcNAc)7 (Man)3 (Asn)1. UDP-N-acetyl-D-glucosamine + G00021 <=> UDP + G00022 (R05992, EC 2.4.1.201). Catalysed by alpha-1,3-mannosylglycoprotein beta-1,4-N-acetylglucosaminyltransferase C: MGAT4C (101809036), 101815032.
(7) From the product of step 2: (GlcNAc)4 (Man)3 (Asn)1 <=> Core fucose. GDP-L-fucose + G00015 <=> GDP + Core fucose (R05988, EC 2.4.1.68). Catalysed by glycoprotein 6-alpha-L-fucosyltransferase: FUT8 (101808667).
(8) Core fucose <=> (Gal)2 (GlcNAc)4 (LFuc)1 (Man)3 (Asn)1. 2 UDP-D-galactose + Core fucose <=> 2 UDP + G00017 (R05989, EC 2.4.1.38). Catalysed by beta-1,4-galactosyltransferase 1: B4GALT1 (101807052); beta-1,4-galactosyltransferase 2: B4GALT2 (101805871); beta-1,4-galactosyltransferase 3: 101809643.
(9) (Gal)2 (GlcNAc)4 (LFuc)1 (Man)3 (Asn)1 <=> DS 3. 2 CMP-N-acetylneuraminate + G00017 <=> 2 CMP + DS 3 (R05990, EC 2.4.3.1). Catalysed by beta-galactoside alpha-2,6-sialyltransferase (sialyltransferase 1): ST6GAL1 (101820079).

Reaction sequence 13:
(1) AMP <=> IMP. AMP + H2O <=> IMP + Ammonia (R00181, EC 3.5.4.6). Catalysed by AMP deaminase: AMPD1 (101813859), AMPD2 (101814909), AMPD3 (101820483).
(2) IMP <=> Inosine. IMP + H2O <=> Inosine + Orthophosphate (R01126, EC 3.1.3.5). Catalysed by 5'-nucleotidase: NT5C2 (101805737), NT5M (101806069), NT5C1B (101807190), NT5C1A (101811802), NT5C (101814241), 101814541, 101819316; 5'-nucleotidase: NT5E (101818777).
(3) From the substrate of step 1: AMP <=> Adenosine. AMP + H2O <=> Adenosine + Orthophosphate (R00183, EC 3.1.3.5). Catalysed by 5'-nucleotidase: NT5C2, NT5M, NT5C1B, NT5C1A, NT5C, 101814541, 101819316; 5'-nucleotidase: NT5E.
(4) Adenosine <=> Inosine. Adenosine + H2O <=> Inosine + Ammonia (R01560, EC 3.5.4.4). Catalysed by adenosine deaminase: ADA (101821624); purine-nucleoside/S-methyl-5'-thioadenosine phosphorylase / adenosine deaminase: LACC1; adenosine deaminase CECR1: ADA2 (101814854).
(5) Inosine <=> Hypoxanthine. Inosine + Orthophosphate <=> Hypoxanthine + alpha-D-Ribose 1-phosphate (R01863, EC 2.4.2.1). Catalysed by purine-nucleoside phosphorylase: PNP (101808682); purine-nucleoside/S-methyl-5'-thioadenosine phosphorylase / adenosine deaminase: LACC1.
(6) Hypoxanthine <=> Xanthine. Hypoxanthine + NAD+ + H2O <=> Xanthine + NADH + H+ (R01768, EC 1.17.1.4). Catalysed by xanthine dehydrogenase/oxidase: XDH (101819038). Alternatively: Hypoxanthine + Oxygen + H2O <=> Xanthine + Hydrogen peroxide (R01769, EC 1.17.3.2). Catalysed by xanthine dehydrogenase/oxidase: XDH.
(7) Xanthine <=> Urate. Xanthine + NAD+ + H2O <=> Urate + NADH + H+ (R02103, EC 1.17.1.4). Catalysed by xanthine dehydrogenase/oxidase: XDH. Alternatively: Xanthine + H2O + Oxygen <=> Urate + Hydrogen peroxide (R02107, EC 1.17.3.2). Catalysed by xanthine dehydrogenase/oxidase: XDH.

Reaction sequence 14:
(1) ADP <=> dADP. dADP + Thioredoxin disulfide + H2O <=> Thioredoxin + ADP (R02017, EC 1.17.4.1). Catalysed by ribonucleoside-diphosphate reductase subunit M1: RRM1 (101812731); ribonucleoside-diphosphate reductase subunit M2: RRM2 (101815464), RRM2B (101819545).
(2) dADP <=> dATP. ATP + dADP <=> ADP + dATP (R01137, EC 2.7.4.6). Catalysed by nucleoside-diphosphate kinase: 101806316, NME6 (101807054), NME3 (101807788), NME4 (101811599), NME7 (101818215), 107603315; adenylate/nucleoside-diphosphate kinase: AK9 (101810659).
(3) New starting compound: GDP <=> dGDP. dGDP + Thioredoxin disulfide + H2O <=> GDP + Thioredoxin (R02019, EC 1.17.4.1). Catalysed by ribonucleoside-diphosphate reductase subunit M1: RRM1; ribonucleoside-diphosphate reductase subunit M2: RRM2, RRM2B.
(4) dGDP <=> dGTP. ATP + dGDP <=> ADP + dGTP (R01857, EC 2.7.4.6). Catalysed by nucleoside-diphosphate kinase: 101806316, NME6, NME3, NME4, NME7, 107603315; adenylate/nucleoside-diphosphate kinase: AK9.
(5) New starting compound: CDP <=> dCDP. dCDP + Thioredoxin disulfide + H2O <=> Thioredoxin + CDP (R02024, EC 1.17.4.1). Catalysed by ribonucleoside-diphosphate reductase subunit M1: RRM1; ribonucleoside-diphosphate reductase subunit M2: RRM2, RRM2B.
(6) dCDP <=> dCTP. ATP + dCDP <=> ADP + dCTP (R02326, EC 2.7.4.6). Catalysed by nucleoside-diphosphate kinase: 101806316, NME6, NME3, NME4, NME7, 107603315; adenylate/nucleoside-diphosphate kinase: AK9.
(7) New starting compound: UDP <=> dUDP. dUDP + Thioredoxin disulfide + H2O <=> Thioredoxin + UDP (R02018, EC 1.17.4.1). Catalysed by ribonucleoside-diphosphate reductase subunit M1: RRM1; ribonucleoside-diphosphate reductase subunit M2: RRM2, RRM2B.
(8) dUDP <=> dUTP. ATP + dUDP <=> ADP + dUTP (R02331, EC 2.7.4.6). Catalysed by nucleoside-diphosphate kinase: 101806316, NME6, NME3, NME4, NME7, 107603315; adenylate/nucleoside-diphosphate kinase: AK9.

Reaction sequence 15:
(1) Oxaloacetate + Acetyl-CoA <=> Citrate. Citrate + CoA <=> Acetyl-CoA + H2O + Oxaloacetate (R00351, EC 2.3.3.1). Catalysed by citrate synthase: CS (101821830).
(2) Citrate <=> Isocitrate. Citrate <=> cis-Aconitate + H2O (R01325, EC 4.2.1.3). Catalysed by aconitate hydratase: ACO2 (101808250), ACO1 (101821630). Then: Isocitrate <=> cis-Aconitate + H2O (R01900, EC 4.2.1.3). Catalysed by aconitate hydratase: ACO2, ACO1. Alternatively: Citrate <=> Isocitrate (R01324, EC 4.2.1.3). Catalysed by aconitate hydratase: ACO2, ACO1.
(3) Isocitrate <=> 2-Oxoglutarate. Isocitrate + NADP+ <=> Oxalosuccinate + NADPH + H+ (R01899, EC 1.1.1.42). Catalysed by isocitrate dehydrogenase: IDH2 (101811851), IDH1 (101821663). Then: Oxalosuccinate <=> 2-Oxoglutarate + CO2 (R00268, EC 1.1.1.42). Catalysed by isocitrate dehydrogenase: IDH2, IDH1. Alternatively: Isocitrate + NADP+ <=> 2-Oxoglutarate + CO2 + NADPH + H+ (R00267, EC 1.1.1.42). Catalysed by isocitrate dehydrogenase: IDH2, IDH1. Alternatively: Isocitrate + NAD+ <=> 2-Oxoglutarate + CO2 + NADH + H+ (R00709, EC 1.1.1.41). Catalysed by isocitrate dehydrogenase (NAD+): IDH3B (101812942), IDH3A (101821410).

Reaction sequence 16:
(1) (6Z,9Z,12Z,15Z,18Z,21Z)-Tetracosahexaenoyl-CoA => (2E,6Z,9Z,12Z,15Z,18Z,21Z)-Tetracosaheptaenoyl-CoA. (6Z,9Z,12Z,15Z,18Z,21Z)-Tetracosahexaenoyl-CoA + Oxygen <=> (2E,6Z,9Z,12Z,15Z,18Z,21Z)-Tetracosaheptaenoyl-CoA + Hydrogen peroxide (R07934, EC 1.3.3.6). Catalysed by acyl-CoA oxidase: ACOX1, ACOX3.
(2) (2E,6Z,9Z,12Z,15Z,18Z,21Z)-Tetracosaheptaenoyl-CoA => (3R,6Z,9Z,12Z,15Z,18Z,21Z)-3-Hydroxytetracosahexaenoyl-CoA. (3R,6Z,9Z,12Z,15Z,18Z,21Z)-3-Hydroxytetracosahexaenoyl-CoA <=> (2E,6Z,9Z,12Z,15Z,18Z,21Z)-Tetracosaheptaenoyl-CoA + H2O (R07935, EC 4.2.1.119). Catalysed by (3R)-3-hydroxyacyl-CoA dehydrogenase / 3a,7a,12a-trihydroxy-5b-cholest-24-enoyl-CoA hydratase / enoyl-CoA hydratase 2: HSD17B4 (101807233).
(3) (3R,6Z,9Z,12Z,15Z,18Z,21Z)-3-Hydroxytetracosahexaenoyl-CoA => (6Z,9Z,12Z,15Z,18Z,21Z)-3-Oxotetracosahexaenoyl-CoA. (3R,6Z,9Z,12Z,15Z,18Z,21Z)-3-Hydroxytetracosahexaenoyl-CoA + NAD+ <=> (6Z,9Z,12Z,15Z,18Z,21Z)-3-Oxotetracosahexaenoyl-CoA + NADH + H+ (R07936, EC 1.1.1.-). Catalysed by (3R)-3-hydroxyacyl-CoA dehydrogenase / 3a,7a,12a-trihydroxy-5b-cholest-24-enoyl-CoA hydratase / enoyl-CoA hydratase 2: HSD17B4.
(4) (6Z,9Z,12Z,15Z,18Z,21Z)-3-Oxotetracosahexaenoyl-CoA => (4Z,7Z,10Z,13Z,16Z,19Z)-Docosahexaenoyl-CoA. (4Z,7Z,10Z,13Z,16Z,19Z)-Docosahexaenoyl-CoA + Acetyl-CoA <=> CoA + (6Z,9Z,12Z,15Z,18Z,21Z)-3-Oxotetracosahexaenoyl-CoA (R07937, EC 2.3.1.16, 2.3.1.176). Catalysed by acetyl-CoA acyltransferase 1: ACAA1; sterol carrier protein 2: SCP2 (101820874).
(5) New starting compound: (6Z,9Z,12Z,15Z,18Z)-Tetracosapentaenoyl-CoA => (2E,6Z,9Z,12Z,15Z,18Z)-Tetracosahexaenoyl-CoA. (6Z,9Z,12Z,15Z,18Z)-Tetracosapentaenoyl-CoA + Oxygen <=> (2E,6Z,9Z,12Z,15Z,18Z)-Tetracosahexaenoyl-CoA + Hydrogen peroxide (R07950, EC 1.3.3.6). Catalysed by acyl-CoA oxidase: ACOX1, ACOX3.
(6) (2E,6Z,9Z,12Z,15Z,18Z)-Tetracosahexaenoyl-CoA => (3R,6Z,9Z,12Z,15Z,18Z)-3-Hydroxytetracosapentaenoyl-CoA. (3R,6Z,9Z,12Z,15Z,18Z)-3-Hydroxytetracosapentaenoyl-CoA <=> (2E,6Z,9Z,12Z,15Z,18Z)-Tetracosahexaenoyl-CoA + H2O (R07951, EC 4.2.1.119). Catalysed by (3R)-3-hydroxyacyl-CoA dehydrogenase / 3a,7a,12a-trihydroxy-5b-cholest-24-enoyl-CoA hydratase / enoyl-CoA hydratase 2: HSD17B4.
(7) (3R,6Z,9Z,12Z,15Z,18Z)-3-Hydroxytetracosapentaenoyl-CoA => (6Z,9Z,12Z,15Z,18Z)-3-Oxotetracosapentaenoyl-CoA. (3R,6Z,9Z,12Z,15Z,18Z)-3-Hydroxytetracosapentaenoyl-CoA + NAD+ <=> (6Z,9Z,12Z,15Z,18Z)-3-Oxotetracosapentaenoyl-CoA + NADH + H+ (R07952, EC 1.1.1.-). Catalysed by (3R)-3-hydroxyacyl-CoA dehydrogenase / 3a,7a,12a-trihydroxy-5b-cholest-24-enoyl-CoA hydratase / enoyl-CoA hydratase 2: HSD17B4.
(8) (6Z,9Z,12Z,15Z,18Z)-3-Oxotetracosapentaenoyl-CoA => (4Z,7Z,10Z,13Z,16Z)-Docosapentaenoyl-CoA. (4Z,7Z,10Z,13Z,16Z)-Docosapentaenoyl-CoA + Acetyl-CoA <=> CoA + (6Z,9Z,12Z,15Z,18Z)-3-Oxotetracosapentaenoyl-CoA (R07953, EC 2.3.1.16, 2.3.1.176). Catalysed by acetyl-CoA acyltransferase 1: ACAA1; sterol carrier protein 2: SCP2.

Reaction sequence 17:
(1) (25S)-3alpha,7alpha,12alpha-Trihydroxy-5beta-cholestan-26-oyl-CoA <=> (24E)-3alpha,7alpha,12alpha-Trihydroxy-5beta-cholest-24-enoyl-CoA. (25S)-3alpha,7alpha,12alpha-Trihydroxy-5beta-cholestan-26-oyl-CoA + Acceptor <=> (24E)-3alpha,7alpha,12alpha-Trihydroxy-5beta-cholest-24-enoyl-CoA + Reduced acceptor (R08735, EC 1.17.99.3). Catalysed by 3alpha,7alpha,12alpha-trihydroxy-5beta-cholestanoyl-CoA 24-hydroxylase: ACOX2 (101820029).
(2) (24E)-3alpha,7alpha,12alpha-Trihydroxy-5beta-cholest-24-enoyl-CoA <=> (24R,25R)-3alpha,7alpha,12alpha,24-Tetrahydroxy-5beta-cholestanoyl-CoA. (24R,25R)-3alpha,7alpha,12alpha,24-Tetrahydroxy-5beta-cholestanoyl-CoA <=> (24E)-3alpha,7alpha,12alpha-Trihydroxy-5beta-cholest-24-enoyl-CoA + H2O (R04813, EC 4.2.1.107). Catalysed by (3R)-3-hydroxyacyl-CoA dehydrogenase / 3a,7a,12a-trihydroxy-5b-cholest-24-enoyl-CoA hydratase / enoyl-CoA hydratase 2: HSD17B4.
(3) (24R,25R)-3alpha,7alpha,12alpha,24-Tetrahydroxy-5beta-cholestanoyl-CoA <=> 3alpha,7alpha,12alpha-Trihydroxy-5beta-24-oxocholestanoyl-CoA. (24R,25R)-3alpha,7alpha,12alpha,24-Tetrahydroxy-5beta-cholestanoyl-CoA + NAD+ <=> 3alpha,7alpha,12alpha-Trihydroxy-5beta-24-oxocholestanoyl-CoA + NADH + H+ (R04812, EC 1.1.1.-). Catalysed by (3R)-3-hydroxyacyl-CoA dehydrogenase / 3a,7a,12a-trihydroxy-5b-cholest-24-enoyl-CoA hydratase / enoyl-CoA hydratase 2: HSD17B4.
(4) 3alpha,7alpha,12alpha-Trihydroxy-5beta-24-oxocholestanoyl-CoA <=> Choloyl-CoA. Propanoyl-CoA + Choloyl-CoA <=> CoA + 3alpha,7alpha,12alpha-Trihydroxy-5beta-24-oxocholestanoyl-CoA (R03719, EC 2.3.1.176). Catalysed by sterol carrier protein 2: SCP2.
(5) New starting compound: (25S)-3alpha,7alpha-Dihydroxy-5beta-cholestanoyl-CoA <=> (24E)-3alpha,7alpha-Dihydroxy-5beta-cholest-24-enoyl-CoA. (25S)-3alpha,7alpha-Dihydroxy-5beta-cholestanoyl-CoA + Acceptor <=> (24E)-3alpha,7alpha-Dihydroxy-5beta-cholest-24-enoyl-CoA + Reduced acceptor (R08740, EC 1.17.99.3). Catalysed by 3alpha,7alpha,12alpha-trihydroxy-5beta-cholestanoyl-CoA 24-hydroxylase: ACOX2.
(6) (24E)-3alpha,7alpha-Dihydroxy-5beta-cholest-24-enoyl-CoA <=> (24R,25R)-3alpha,7alpha,24-Trihydroxy-5beta-cholestanoyl-CoA. (24E)-3alpha,7alpha-Dihydroxy-5beta-cholest-24-enoyl-CoA + H2O <=> (24R,25R)-3alpha,7alpha,24-Trihydroxy-5beta-cholestanoyl-CoA (R04809, EC 4.2.1.107). Catalysed by (3R)-3-hydroxyacyl-CoA dehydrogenase / 3a,7a,12a-trihydroxy-5b-cholest-24-enoyl-CoA hydratase / enoyl-CoA hydratase 2: HSD17B4.
(7) (24R,25R)-3alpha,7alpha,24-Trihydroxy-5beta-cholestanoyl-CoA <=> 3alpha,7alpha-Dihydroxy-5beta-24-oxocholestanoyl-CoA. (24R,25R)-3alpha,7alpha,24-Trihydroxy-5beta-cholestanoyl-CoA + NAD+ <=> 3alpha,7alpha-Dihydroxy-5beta-24-oxocholestanoyl-CoA + NADH + H+ (R04810, EC 1.1.1.-). Catalysed by (3R)-3-hydroxyacyl-CoA dehydrogenase / 3a,7a,12a-trihydroxy-5b-cholest-24-enoyl-CoA hydratase / enoyl-CoA hydratase 2: HSD17B4.
(8) 3alpha,7alpha-Dihydroxy-5beta-24-oxocholestanoyl-CoA <=> Chenodeoxycholoyl-CoA. Propanoyl-CoA + Chenodeoxycholoyl-CoA <=> CoA + 3alpha,7alpha-Dihydroxy-5beta-24-oxocholestanoyl-CoA (R04811, EC 2.3.1.176). Catalysed by sterol carrier protein 2: SCP2.

Reaction sequence 18 (genes listed for only part of it):
(1) 4-Hydroxybenzoate + all-trans-Polyprenyl diphosphate <=> 4-Hydroxy-3-polyprenylbenzoate. all-trans-Polyprenyl diphosphate + 4-Hydroxybenzoate <=> 4-Hydroxy-3-polyprenylbenzoate + Diphosphate (R05000, EC 2.5.1.39). Catalysed by 4-hydroxybenzoate polyprenyltransferase: COQ2 (101809321).
(2) 4-Hydroxy-3-polyprenylbenzoate <=> 3,4-Dihydroxy-5-polyprenylbenzoate. 4-Hydroxy-3-polyprenylbenzoate + 2 Reduced [2Fe-2S] ferredoxin + Oxygen + 2 H+ <=> 3,4-Dihydroxy-5-polyprenylbenzoate + 2 Oxidized [2Fe-2S] ferredoxin + H2O (R08770, EC 1.14.15.45). Catalysed by 4-hydroxy-3-polyprenylbenzoate 5-hydroxylase / 2-methoxy-6-polyprenylphenol 4-hydroxylase: COQ6 (101819562).
(3) 3,4-Dihydroxy-5-polyprenylbenzoate <=> 3-Methoxy-4-hydroxy-5-polyprenylbenzoate. 3,4-Dihydroxy-5-polyprenylbenzoate + S-Adenosyl-L-methionine <=> 3-Methoxy-4-hydroxy-5-polyprenylbenzoate + S-Adenosyl-L-homocysteine (R08771, EC 2.1.1.114). Catalysed by polyprenyldihydroxybenzoate methyltransferase / 3-demethylubiquinol 3-O-methyltransferase: COQ3 (101812692).
(4) 3-Methoxy-4-hydroxy-5-polyprenylbenzoate <=> 2-Polyprenyl-6-methoxyphenol. 3-Methoxy-4-hydroxy-5-polyprenylbenzoate <=> 2-Polyprenyl-6-methoxyphenol + CO2 (R08772, EC 4.1.1.130). Catalysed by 4-hydroxy-3-methoxy-5-polyprenylbenzoate decarboxylase: COQ4 (101820088).
(5) 2-Polyprenyl-6-methoxyphenol <=> 2-Methoxy-6-all-trans-polyprenyl-1,4-benzoquinol. 2-Polyprenyl-6-methoxyphenol + 2 Reduced [2Fe-2S] ferredoxin + Oxygen + 2 H+ <=> 2-Methoxy-6-all-trans-polyprenyl-1,4-benzoquinol + 2 Oxidized [2Fe-2S] ferredoxin + H2O (R13426, EC 1.14.15.46). Catalysed by 4-hydroxy-3-polyprenylbenzoate 5-hydroxylase / 2-methoxy-6-polyprenylphenol 4-hydroxylase: COQ6.
(6) 2-Methoxy-6-all-trans-polyprenyl-1,4-benzoquinol <=> 5-Methoxy-2-methyl-3-(all-trans-polyprenyl)benzene-1,4-diol. S-Adenosyl-L-methionine + 2-Methoxy-6-all-trans-polyprenyl-1,4-benzoquinol <=> S-Adenosyl-L-homocysteine + 5-Methoxy-2-methyl-3-(all-trans-polyprenyl)benzene-1,4-diol (R09737, EC 2.1.1.201). Catalysed by 2-methoxy-6-polyprenyl-1,4-benzoquinol methylase: COQ5 (101819438).
(7) 5-Methoxy-2-methyl-3-(all-trans-polyprenyl)benzene-1,4-diol => 2-Polyprenyl-3-methyl-6-methoxy-1,4-benzoquinone. Reaction R13456. No gene is listed for this step.
(8) 2-Polyprenyl-3-methyl-6-methoxy-1,4-benzoquinone <=> 2-Polyprenyl-3-methyl-5-hydroxy-6-methoxy-1,4-benzoquinone. 2-Polyprenyl-3-methyl-6-methoxy-1,4-benzoquinone + NADH + Oxygen <=> 2-Polyprenyl-3-methyl-5-hydroxy-6-methoxy-1,4-benzoquinone + NAD+ + H2O (R13408, EC 1.14.13.253). Catalysed by 3-demethoxyubiquinone 3-hydroxylase (NADH): COQ7 (101807270).
(9) 2-Polyprenyl-3-methyl-5-hydroxy-6-methoxy-1,4-benzoquinone <=> Ubiquinone. 2-Polyprenyl-3-methyl-5-hydroxy-6-methoxy-1,4-benzoquinone + S-Adenosyl-L-methionine <=> Ubiquinone + S-Adenosyl-L-homocysteine (R08781, EC 2.1.1.64). Catalysed by polyprenyldihydroxybenzoate methyltransferase / 3-demethylubiquinol 3-O-methyltransferase: COQ3.

Reaction sequence 19:
(1) D-Glucose 1-phosphate <=> UDP-glucose. UTP + D-Glucose 1-phosphate <=> Diphosphate + UDP-glucose (R00289, EC 2.7.7.9). Catalysed by UTP--glucose-1-phosphate uridylyltransferase: UGP2 (101814938).
(2) UDP-glucose <=> UDP-glucuronate. Reaction R00286 (UGDH), as in step 1 of reaction sequence 11.
(3) UDP-glucuronate <=> beta-D-Glucuronoside. Reaction R01383 (101813090, UGT2B17, 101816485, 101816874, UGT1A1, 101818561, 101818752, 101818948, 101821535), as in step 2 of reaction sequence 11.
(4) beta-D-Glucuronoside <=> D-Glucuronate. Reaction R01478 (GUSB, KL), as in step 3 of reaction sequence 11.
(5) D-Glucuronate <=> L-Gulonate. Reaction R01481 (AKR1A1), as in step 4 of reaction sequence 11.
(6) L-Gulonate <=> L-Gulono-1,4-lactone. L-Gulono-1,4-lactone + H2O <=> L-Gulonate (R02933, EC 3.1.1.17). Catalysed by gluconolactonase: 101812933, 101813135.
(7) L-Gulono-1,4-lactone => Ascorbate. L-Gulono-1,4-lactone + Oxygen <=> L-xylo-Hexulonolactone + Hydrogen peroxide (R03184, EC 1.1.3.8). Catalysed by L-gulonolactone oxidase: 101806211. Then: Ascorbate <=> L-xylo-Hexulonolactone (R00647). Non-enzymatic. Alternatively: L-Gulono-1,4-lactone + Oxygen <=> Ascorbate + Hydrogen peroxide (R10053, EC 1.1.3.8). Catalysed by L-gulonolactone oxidase: 101806211.

Reaction sequence 20:
(1) L-Tryptophan <=> L-Formylkynurenine. L-Tryptophan + Oxygen <=> L-Formylkynurenine (R00678, EC 1.13.11.11, 1.13.11.52). Catalysed by tryptophan 2,3-dioxygenase: TDO2 (101813792); indoleamine 2,3-dioxygenase: IDO2 (101810571).

This pathway is Metabolic pathways - Ficedula albicollis (collared flycatcher).
KEGG pathway fab01100
